Bile acid synthesis in Mus musculus (part 3 of 4)
Subsystem of Mus musculus (SchroederLabWSU/ecMMU1868-TPS), a genome-scale metabolic model of Mus musculus. It holds 469 reactions and 75 genes.

- Proton + Nicotinamide Adenine Dinucleotide Phosphate - Reduced + Oxygen + 5Beta-Cholestane-3Alpha,7Alpha,12Alpha-Triol -> Water + Nicotinamide Adenine Dinucleotide Phosphate + 5Beta-Cholestane-3Alpha,7Alpha,12Alpha,26-Tetrol in the cytoplasm. 5Beta-Cholestane-3Alpha, 7Alpha, 12Alpha-Triol, NADPH:Oxygen Oxidoreductase (26-Hydroxylating) Bile Acid Biosynthesis, encoded by Cyp27a1.
- Nicotinamide Adenine Dinucleotide + 5Beta-Cholestane-3Alpha,7Alpha,12Alpha,26-Tetrol -> 3Alpha,7Alpha,12Alpha-Trihydroxy-5Beta-Cholestan-27-Al + Proton + Nicotinamide Adenine Dinucleotide - Reduced in the cytoplasm. RE2625, no gene assigned. MetaNetX MNXR103703.
- 3Alpha,7Alpha,12Alpha-Trihydroxy-5Beta-Cholestan-27-Al + Proton + Nicotinamide Adenine Dinucleotide - Reduced -> Nicotinamide Adenine Dinucleotide + 5Beta-Cholestane-3Alpha,7Alpha,12Alpha,26-Tetrol in the cytoplasm. RE2625 (reversible), no gene assigned. MetaNetX MNXR103703.
- Proton + Nicotinamide Adenine Dinucleotide Phosphate - Reduced + Oxygen + 5Beta-Cholestane-3Alpha,7Alpha,12Alpha,26-Tetrol -> 5Beta-Cholestane-3Alpha,7Alpha,12Alpha,27,27-Pentaol + Water + Nicotinamide Adenine Dinucleotide Phosphate in the cytoplasm. RE3251, no gene assigned. MetaNetX MNXR103851.
- 5Beta-Cholestane-3Alpha,7Alpha,12Alpha,27,27-Pentaol -> 3Alpha,7Alpha,12Alpha-Trihydroxy-5Beta-Cholestan-27-Al + Water in the cytoplasm. RE3252, no gene assigned. MetaNetX MNXR103852.
- 3Alpha,7Alpha,12Alpha-Trihydroxy-5Beta-Cholestan-27-Al + Water + Nicotinamide Adenine Dinucleotide Phosphate -> 2 Proton + Nicotinamide Adenine Dinucleotide Phosphate - Reduced + 3Alpha,7Alpha,12Alpha-Trihydroxy-5Beta-Cholestanoate in the cytoplasm. RE2626, no gene assigned. MetaNetX MNXR103704.
- Adenosine Triphosphate + Coenzyme A + 3Alpha,7Alpha,12Alpha-Trihydroxy-5Beta-Cholestanoate -> Adenosine Monophosphate + (25R)-3Alpha,7Alpha,12Alpha-Trihydroxy-5Beta-Cholestan-26-Oyl Coenzyme A + Diphosphate in the cytoplasm. Cholate Coenzyme A Ligase, encoded by Slc27a5.
- Adenosine Triphosphate + Coenzyme A + 3Alpha,7Alpha,12Alpha-Trihydroxy-5Beta-Cholestanoate -> Adenosine Monophosphate + (25R)-3Alpha,7Alpha,12Alpha-Trihydroxy-5Beta-Cholestan-26-Oyl Coenzyme A + Diphosphate in the cytoplasm. Cholate Coenzyme A Ligase, encoded by Slc27a2.
- 2 Proton + Nicotinamide Adenine Dinucleotide Phosphate - Reduced + 3Alpha,7Alpha,12Alpha-Trihydroxy-5Beta-Cholestanoate -> 3Alpha,7Alpha,12Alpha-Trihydroxy-5Beta-Cholestan-27-Al + Water + Nicotinamide Adenine Dinucleotide Phosphate in the cytoplasm. RE2626 (reversible), no gene assigned. MetaNetX MNXR103704.
- 3Alpha,7Alpha,12Alpha-Trihydroxy-5Beta-Cholestan-27-Al + Water -> 5Beta-Cholestane-3Alpha,7Alpha,12Alpha,27,27-Pentaol in the cytoplasm. RE3252 (reversible), no gene assigned. MetaNetX MNXR103852.
- 3Alpha,7Alpha,12Alpha-Trihydroxy-5Beta-Cholestan-27-Al + Water + Nicotinamide Adenine Dinucleotide -> 2 Proton + Nicotinamide Adenine Dinucleotide - Reduced + 3Alpha,7Alpha,12Alpha-Trihydroxy-5Beta-Cholestanoate in the cytoplasm. Aldehyde Dehydrogenase (NAD+) (reversible), encoded by Aldh9a1.
- 2 Proton + Nicotinamide Adenine Dinucleotide - Reduced + 3Alpha,7Alpha,12Alpha-Trihydroxy-5Beta-Cholestanoate -> 3Alpha,7Alpha,12Alpha-Trihydroxy-5Beta-Cholestan-27-Al + Water + Nicotinamide Adenine Dinucleotide in the cytoplasm. Aldehyde Dehydrogenase (NAD+), encoded by Aldh9a1.
- 3Alpha,7Alpha,12Alpha-Trihydroxy-5Beta-Cholestan-27-Al + Water + Nicotinamide Adenine Dinucleotide -> 2 Proton + Nicotinamide Adenine Dinucleotide - Reduced + 3Alpha,7Alpha,12Alpha-Trihydroxy-5Beta-Cholestanoate in the cytoplasm. Aldehyde Dehydrogenase (NAD+) (reversible), encoded by Aldh3a1.
- 2 Proton + Nicotinamide Adenine Dinucleotide - Reduced + 3Alpha,7Alpha,12Alpha-Trihydroxy-5Beta-Cholestanoate -> 3Alpha,7Alpha,12Alpha-Trihydroxy-5Beta-Cholestan-27-Al + Water + Nicotinamide Adenine Dinucleotide in the cytoplasm. Aldehyde Dehydrogenase (NAD+), encoded by Aldh3a1.
- Nicotinamide Adenine Dinucleotide Phosphate + 5Beta-Cholestane-3Alpha,7Alpha,12Alpha-Triol -> Proton + Nicotinamide Adenine Dinucleotide Phosphate - Reduced + 7Alpha,12Alpha-Dihydroxy-5Beta-Cholestan-3-One in the cytoplasm. 3alpha,7alpha,12alpha-Trihydroxy-5beta-cholestane:NADP+ oxidoreductase (B-specific); 3alpha,7alpha,12alpha-Trihydroxy-5beta-cholestane:NADP+ oxidoreductase Bile acid biosynthesis EC:1.1.1.50, encoded by Akr1c6. MetaNetX MNXR105379.
- Proton + Nicotinamide Adenine Dinucleotide Phosphate - Reduced + 7Alpha,12Alpha-Dihydroxy-5Beta-Cholestan-3-One -> Nicotinamide Adenine Dinucleotide Phosphate + 5Beta-Cholestane-3Alpha,7Alpha,12Alpha-Triol in the cytoplasm. 3alpha,7alpha,12alpha-Trihydroxy-5beta-cholestane:NADP+ oxidoreductase (B-specific); 3alpha,7alpha,12alpha-Trihydroxy-5beta-cholestane:NADP+ oxidoreductase Bile acid biosynthesis EC:1.1.1.50 (reversible), encoded by Akr1c6. MetaNetX MNXR105379.
- Proton + Nicotinamide Adenine Dinucleotide - Reduced + Oxygen + 7Alpha-Hydroxycholest-4-En-3-One -> Water + Nicotinamide Adenine Dinucleotide + 7Alpha,12Alpha-Dihydroxycholest-4-En-3-One in the endoplasmic_reticulum. Sterol 12-alpha-hydroxylase (nadh), encoded by Cyp8b1. MetaNetX MNXR102298.
- Proton + Nicotinamide Adenine Dinucleotide - Reduced + 7Alpha-Hydroxycholest-4-En-3-One -> Nicotinamide Adenine Dinucleotide + 27-Hydroxycholesterol in the endoplasmic_reticulum. RE2814 (reversible), no gene assigned. MetaNetX MNXR103726.
- Proton + Nicotinamide Adenine Dinucleotide Phosphate - Reduced + Oxygen + 27-Hydroxycholesterol -> Water + Nicotinamide Adenine Dinucleotide Phosphate + 7Alpha,27-Dihydroxycholesterol in the endoplasmic_reticulum. Oxysterol 7alpha-hydroxylase (EC 1.14.13.17), encoded by Cyp7b1. MetaNetX MNXR102296.
- Nicotinamide Adenine Dinucleotide + 27-Hydroxycholesterol -> Proton + Nicotinamide Adenine Dinucleotide - Reduced + 7Alpha-Hydroxycholest-4-En-3-One in the endoplasmic_reticulum. RE2814, no gene assigned. MetaNetX MNXR103726.
- Proton + Nicotinamide Adenine Dinucleotide Phosphate - Reduced + 7Alpha-Hydroxycholest-4-En-3-One -> Nicotinamide Adenine Dinucleotide Phosphate + 25-Hydroxycholesterol in the endoplasmic_reticulum. Cholest-5-ene-3beta,7alpha-diol:NAD+ 3-oxidoreductase Bile acid biosynthesis EC:1.1.1.181 (reversible), encoded by Hsd3b7. MetaNetX MNXR105366.
- Nicotinamide Adenine Dinucleotide + 20-Hydroxycholesterol -> Proton + Nicotinamide Adenine Dinucleotide - Reduced + 7Alpha-Hydroxycholest-4-En-3-One in the endoplasmic_reticulum. Hydroxy-delta-5-steroid dehydrogenase, 3 beta- and steroid delta-isomerase 7 (EC 1.1.1.181), encoded by Hsd3b8. MetaNetX MNXR100731.
- Adenosine Triphosphate + Ammonium + Xanthylic Acid -> Adenosine Monophosphate + Guanosine-5'-Monophosphate + 2 Proton + Diphosphate in the cytoplasm. GMP synthase (EC 6.3.5.2), encoded by Gmps. Rhea 18301, 18302; KEGG R01230; MetaNetX MNXR100383.
- Hyocholic acid; gamma-Muricholate + Uridine-5'-Diphosphate-Glucuronate -> Hyocholic acid-24glucuronide, HCA-24G + Uridine Diphosphate in the endoplasmic_reticulum. UDP-Glucuronosyltransferase (UGT) (hyocholic acid), encoded by Ugt2b35.
- Hyocholic acid; gamma-Muricholate + Uridine-5'-Diphosphate-Glucuronate -> Hyocholic acid-24glucuronide, HCA-24G + Uridine Diphosphate in the endoplasmic_reticulum. UDP-Glucuronosyltransferase (UGT) (hyocholic acid), encoded by Ugt2b36.
- Hyocholic acid; gamma-Muricholate + Uridine-5'-Diphosphate-Glucuronate -> Hyocholic acid-24glucuronide, HCA-24G + Uridine Diphosphate in the endoplasmic_reticulum. UDP-Glucuronosyltransferase (UGT) (hyocholic acid), encoded by Ugt2a1.
- Hyocholic acid; gamma-Muricholate + Uridine-5'-Diphosphate-Glucuronate -> Hyocholic acid-24glucuronide, HCA-24G + Uridine Diphosphate in the endoplasmic_reticulum. UDP-Glucuronosyltransferase (UGT) (hyocholic acid), encoded by Ugt2a3.
- Hyocholic acid; gamma-Muricholate + Uridine-5'-Diphosphate-Glucuronate -> Hyocholic acid-6glucuronide, HCA-6G + Uridine Diphosphate in the endoplasmic_reticulum. UDP-Glucuronosyltransferase (UGT) ER (hyocholic acid), encoded by Ugt2b38.
- Hyocholic acid; gamma-Muricholate + Uridine-5'-Diphosphate-Glucuronate -> Hyocholic acid-6glucuronide, HCA-6G + Uridine Diphosphate in the endoplasmic_reticulum. UDP-Glucuronosyltransferase (UGT) ER (hyocholic acid), encoded by Ugt2b34.
- Hyocholic acid; gamma-Muricholate + Uridine-5'-Diphosphate-Glucuronate -> Hyocholic acid-6glucuronide, HCA-6G + Uridine Diphosphate in the endoplasmic_reticulum. UDP-Glucuronosyltransferase (UGT) ER (hyocholic acid), encoded by Ugt2b37.
- Hyocholic acid; gamma-Muricholate + Uridine-5'-Diphosphate-Glucuronate -> Hyocholic acid-6glucuronide, HCA-6G + Uridine Diphosphate in the endoplasmic_reticulum. UDP-Glucuronosyltransferase (UGT) ER (hyocholic acid), encoded by Ugt2b5.
- Hyocholic acid; gamma-Muricholate + Uridine-5'-Diphosphate-Glucuronate -> Hyocholic acid-6glucuronide, HCA-6G + Uridine Diphosphate in the endoplasmic_reticulum. UDP-Glucuronosyltransferase (UGT) ER (hyocholic acid), encoded by Ugt2b36.
- Hyocholic acid; gamma-Muricholate + Uridine-5'-Diphosphate-Glucuronate -> Hyocholic acid-6glucuronide, HCA-6G + Uridine Diphosphate in the endoplasmic_reticulum. UDP-Glucuronosyltransferase (UGT) ER (hyocholic acid), encoded by Ugt2b35.
- Hyocholic acid; gamma-Muricholate + Uridine-5'-Diphosphate-Glucuronate -> Hyocholic acid-6glucuronide, HCA-6G + Uridine Diphosphate in the endoplasmic_reticulum. UDP-Glucuronosyltransferase (UGT) ER (hyocholic acid), encoded by Ugt2b1.
- Hyodesoxycholic Acid + Uridine-5'-Diphosphate-Glucuronate -> Proton + Hyodeoxycholic acid-24glucuronide, HDCA-24G + Uridine Diphosphate in the endoplasmic_reticulum. UDP-Glucuronosyltransferase (UGT) (hyodeoxycholic acid), encoded by Ugt1a2.
- Hyodesoxycholic Acid + Uridine-5'-Diphosphate-Glucuronate -> Proton + Hyodeoxycholic acid-24glucuronide, HDCA-24G + Uridine Diphosphate in the endoplasmic_reticulum. UDP-Glucuronosyltransferase (UGT) (hyodeoxycholic acid), encoded by Ugt2a1.
- Hyodesoxycholic Acid + Uridine-5'-Diphosphate-Glucuronate -> Proton + Hyodeoxycholic acid-24glucuronide, HDCA-24G + Uridine Diphosphate in the endoplasmic_reticulum. UDP-Glucuronosyltransferase (UGT) (hyodeoxycholic acid), encoded by Ugt2a3.
- Hyodesoxycholic Acid + Uridine-5'-Diphosphate-Glucuronate -> Proton + Hyodeoxycholic acid-6glucuronide, HDCA-6G + Uridine Diphosphate in the endoplasmic_reticulum. UDP-Glucuronosyltransferase (UGT) ER (hyodeoxycholic acid), encoded by Ugt2b38.
- Hyodesoxycholic Acid + Uridine-5'-Diphosphate-Glucuronate -> Proton + Hyodeoxycholic acid-6glucuronide, HDCA-6G + Uridine Diphosphate in the endoplasmic_reticulum. UDP-Glucuronosyltransferase (UGT) ER (hyodeoxycholic acid), encoded by Ugt2b34.
- Hyodesoxycholic Acid + Uridine-5'-Diphosphate-Glucuronate -> Proton + Hyodeoxycholic acid-6glucuronide, HDCA-6G + Uridine Diphosphate in the endoplasmic_reticulum. UDP-Glucuronosyltransferase (UGT) ER (hyodeoxycholic acid), encoded by Ugt2b37.
- Hyodesoxycholic Acid + Uridine-5'-Diphosphate-Glucuronate -> Proton + Hyodeoxycholic acid-6glucuronide, HDCA-6G + Uridine Diphosphate in the endoplasmic_reticulum. UDP-Glucuronosyltransferase (UGT) ER (hyodeoxycholic acid), encoded by Ugt2b5.
- Hyodesoxycholic Acid + Uridine-5'-Diphosphate-Glucuronate -> Proton + Hyodeoxycholic acid-6glucuronide, HDCA-6G + Uridine Diphosphate in the endoplasmic_reticulum. UDP-Glucuronosyltransferase (UGT) ER (hyodeoxycholic acid), encoded by Ugt2b36.
- Hyodesoxycholic Acid + Uridine-5'-Diphosphate-Glucuronate -> Proton + Hyodeoxycholic acid-6glucuronide, HDCA-6G + Uridine Diphosphate in the endoplasmic_reticulum. UDP-Glucuronosyltransferase (UGT) ER (hyodeoxycholic acid), encoded by Ugt2b35.
- Hyodesoxycholic Acid + Uridine-5'-Diphosphate-Glucuronate -> Proton + Hyodeoxycholic acid-6glucuronide, HDCA-6G + Uridine Diphosphate in the endoplasmic_reticulum. UDP-Glucuronosyltransferase (UGT) ER (hyodeoxycholic acid), encoded by Ugt2b1.
- Hyodesoxycholic Acid + Uridine-5'-Diphosphate-Glucuronate -> Proton + Hyodeoxycholic acid-6glucuronide, HDCA-6G + Uridine Diphosphate in the endoplasmic_reticulum. UDP-Glucuronosyltransferase (UGT) ER (hyodeoxycholic acid), encoded by Ugt2a1.
- Hyodesoxycholic Acid + Uridine-5'-Diphosphate-Glucuronate -> Proton + Hyodeoxycholic acid-6glucuronide, HDCA-6G + Uridine Diphosphate in the endoplasmic_reticulum. UDP-Glucuronosyltransferase (UGT) ER (hyodeoxycholic acid), encoded by Ugt2a3.
- (25R)-3Alpha,7Alpha,12Alpha-Trihydroxy-5Beta-Cholestan-26-Oyl Coenzyme A -> (25S)-3Alpha,7Alpha,12Alpha-Trihydroxy-5Beta-Cholestan-26-Oyl Coenzyme A in the mitochondrion. Alpha-Methylacyl Coenzyme A Racemase, encoded by Amacr.
- (25S)-3Alpha,7Alpha,12Alpha-Trihydroxy-5Beta-Cholestan-26-Oyl Coenzyme A + Oxygen -> 3Alpha,7Alpha,12Alpha-Trihydroxy-5Beta-Cholest-24-Enoyl Coenzyme A + Hydrogen Peroxide in the mitochondrion. Acyl Coenzyme A Oxidase, encoded by Acox3.
- (25S)-3Alpha,7Alpha,12Alpha-Trihydroxy-5Beta-Cholestan-26-Oyl Coenzyme A + Oxygen -> 3Alpha,7Alpha,12Alpha-Trihydroxy-5Beta-Cholest-24-Enoyl Coenzyme A + Hydrogen Peroxide in the mitochondrion. Acyl Coenzyme A Oxidase, encoded by Acox1.
- 3A,7A,12A-Trihydroxy-5B-24-Oxocholestanoyl Coenzyme A + Coenzyme A -> Choloyl Coenzyme A + Propanoyl Coenzyme A in the mitochondrion. Propanoyl Coenzyme A C-Acyltransferase, encoded by Acaa1b.
- Choloyl Coenzyme A + Water -> Cholate + Coenzyme A + Proton in the mitochondrion. Palmitoyl Coenzyme A Hydrolase, encoded by Acot2. MetaNetX MNXR103558.
- Cholate + Coenzyme A + Proton -> Choloyl Coenzyme A + Water in the mitochondrion. Palmitoyl Coenzyme A Hydrolase (reversible), encoded by Acot2. MetaNetX MNXR103558.
- Choloyl Coenzyme A + Water -> Cholate + Coenzyme A + Proton in the mitochondrion. Palmitoyl Coenzyme A Hydrolase, encoded by Acot7. MetaNetX MNXR103558.
- Cholate + Coenzyme A + Proton -> Choloyl Coenzyme A + Water in the mitochondrion. Palmitoyl Coenzyme A Hydrolase (reversible), encoded by Acot7. MetaNetX MNXR103558.
- Water + Propanoyl Coenzyme A -> Coenzyme A + Proton + Propionate in the mitochondrion. Palmitoyl Coenzyme A Hydrolase, encoded by Acot2. MetaNetX MNXR103712.
- Water + Propanoyl Coenzyme A -> Coenzyme A + Proton + Propionate in the mitochondrion. Palmitoyl Coenzyme A Hydrolase, encoded by Acot7. MetaNetX MNXR103712.
- 3A,7A,12A-Trihydroxy-5B-24-Oxocholestanoyl Coenzyme A + Coenzyme A -> Choloyl Coenzyme A + Propanoyl Coenzyme A in the mitochondrion. Propanoyl Coenzyme A C-Acyltransferase, encoded by Scp2.
- 3A,7A,12A-Trihydroxy-5B-24-Oxocholestanoyl Coenzyme A + Coenzyme A -> Choloyl Coenzyme A + Propanoyl Coenzyme A in the mitochondrion. Propanoyl Coenzyme A C-Acyltransferase, encoded by Myo5b.
- Cholesterol + Proton + Nicotinamide Adenine Dinucleotide Phosphate - Reduced + Oxygen -> Water + Nicotinamide Adenine Dinucleotide Phosphate + (24S)-24-Hydroxycholesterol in the cytoplasm. Cholesterol 24-Hydroxylase, encoded by Cyp46a1.
- Proton + Nicotinamide Adenine Dinucleotide Phosphate - Reduced + Oxygen + (24S)-24-Hydroxycholesterol -> Water + Nicotinamide Adenine Dinucleotide Phosphate + (24S)-7Alpha,24-Dihydroxycholesterol in the cytoplasm. 24-Hydroxycholesterol 7Alpha-Hydroxylase, encoded by Cyp39a1.
- Nicotinamide Adenine Dinucleotide + (24S)-7Alpha,24-Dihydroxycholesterol -> 7Alpha,24-Dihydroxycholest-4-En-3-One + Proton + Nicotinamide Adenine Dinucleotide - Reduced in the cytoplasm. Cholest-5-Ene-3Beta, 7Alpha-Diol 3Beta-Dehydrogenase, encoded by Hsd3b7.
- 7Alpha,24-Dihydroxycholest-4-En-3-One + Proton + Nicotinamide Adenine Dinucleotide Phosphate - Reduced + Oxygen -> 4-Cholesten-7',12',24-Triol-3-One + Water + Nicotinamide Adenine Dinucleotide Phosphate in the cytoplasm. 7Alpha-Hydroxycholest-4-En-3-One 12Alpha-Hydroxylase, encoded by Cyp8b1.
- 4-Cholesten-7',12',24-Triol-3-One + Proton + Nicotinamide Adenine Dinucleotide Phosphate - Reduced -> 7Alpha,24-Dihydroxy-5Beta-Cholestan-3-One + Nicotinamide Adenine Dinucleotide Phosphate in the cytoplasm. Delta4-3-Oxosteroid 5Beta-Reductase, encoded by Akr1d1.
- 7Alpha,24-Dihydroxy-5Beta-Cholestan-3-One + Proton + Nicotinamide Adenine Dinucleotide Phosphate - Reduced -> 5Beta-Cholestan-3Alpha,7Alpha,12Alpha,24(S)-Tetrol + Nicotinamide Adenine Dinucleotide Phosphate in the cytoplasm. 3Alpha-Hydroxysteroid 3-Dehydrogenase (Si-Specific), encoded by Akr1c6.
- 7Alpha,24-Dihydroxycholest-4-En-3-One + Proton + Nicotinamide Adenine Dinucleotide Phosphate - Reduced -> 7Alpha,24Alpha-Dihydroxy-5Beta-Cholestan-3-One + Nicotinamide Adenine Dinucleotide Phosphate in the cytoplasm. Delta4-3-Oxosteroid 5Beta-Reductase, encoded by Akr1d1.
- 7Alpha,24Alpha-Dihydroxy-5Beta-Cholestan-3-One + Proton + Nicotinamide Adenine Dinucleotide Phosphate - Reduced -> 5Beta-Cholestane-3Alpha,7Alpha,24-Triol + Nicotinamide Adenine Dinucleotide Phosphate in the cytoplasm. 3Alpha-Hydroxysteroid 3-Dehydrogenase (Si-Specific), encoded by Akr1c6.
- 5Beta-Cholestan-3Alpha,7Alpha,12Alpha,24(S)-Tetrol + Proton + Nicotinamide Adenine Dinucleotide Phosphate - Reduced + 0.5 Oxygen -> 5Beta-Cholestan-3Alpha,7Alpha,12Alpha,24(S),27-Pentol + Water + Nicotinamide Adenine Dinucleotide Phosphate in the mitochondrion. Cholestanetriol 26-Monooxygenase, encoded by Cyp27a1.
- 5Beta-Cholestan-3Alpha,7Alpha,12Alpha,24(S),27-Pentol + Nicotinamide Adenine Dinucleotide Phosphate -> 3Alpha,7Alpha,12Alpha,24-Tetrahydroxy-5Beta-Cholestan-26-Al + Proton + Nicotinamide Adenine Dinucleotide Phosphate - Reduced in the mitochondrion. Cholestanetriol 26-Monooxygenase, encoded by Cyp27a1.
- 3Alpha,7Alpha,12Alpha,24-Tetrahydroxy-5Beta-Cholestan-26-Al + Nicotinamide Adenine Dinucleotide Phosphate - Reduced + Oxygen -> Water + Nicotinamide Adenine Dinucleotide Phosphate + 3Alpha,7Alpha,12Alpha-Trihydroxy-5Beta-Cholestanoate in the mitochondrion. Cholestanetriol 26-Monooxygenase, encoded by Cyp27a1.
- 2 Proton + Nicotinamide Adenine Dinucleotide Phosphate - Reduced + 3Alpha,7Alpha,12Alpha-Trihydroxy-5Beta-Cholestanoate -> 3Alpha,7Alpha,12Alpha-Trihydroxy-5Beta-Cholestan-27-Al + Water + Nicotinamide Adenine Dinucleotide Phosphate in the mitochondrion. RE2626M (reversible), encoded by Cyp27a1.
- 3Alpha,7Alpha,12Alpha-Trihydroxy-5Beta-Cholestan-27-Al + Water -> 5Beta-Cholestane-3Alpha,7Alpha,12Alpha,27,27-Pentaol in the mitochondrion. Cholestanetriol 26-Monooxygenase, encoded by Cyp27a1.
- 5Beta-Cholestane-3Alpha,7Alpha,12Alpha,27,27-Pentaol -> 3Alpha,7Alpha,12Alpha-Trihydroxy-5Beta-Cholestan-27-Al + Water in the mitochondrion. Cholestanetriol 26-Monooxygenase (reversible), encoded by Cyp27a1.
- 3Alpha,7Alpha,12Alpha-Trihydroxy-5Beta-Cholestan-27-Al + Proton + Nicotinamide Adenine Dinucleotide - Reduced -> Nicotinamide Adenine Dinucleotide + 5Beta-Cholestane-3Alpha,7Alpha,12Alpha,26-Tetrol in the mitochondrion. RE2625M (reversible), encoded by Cyp27a1.
- Nicotinamide Adenine Dinucleotide Phosphate + 5Beta-Cholestane-3Alpha,7Alpha,12Alpha,26-Tetrol -> Proton + Nicotinamide Adenine Dinucleotide Phosphate - Reduced + 3Alpha,7Alpha,12Alpha-Trihydroxy-5Beta-Cholestan-26-Al in the mitochondrion. 5-beta-cholestane-3-alpha,7-alpha,12-alpha-triol 27-hydroxylase, encoded by Cyp27a1. MetaNetX MNXR102265.
- Nicotinamide Adenine Dinucleotide Phosphate - Reduced + Oxygen + 3Alpha,7Alpha,12Alpha-Trihydroxy-5Beta-Cholestan-26-Al -> Water + Nicotinamide Adenine Dinucleotide Phosphate + 3Alpha,7Alpha,12Alpha-Trihydroxy-5Beta-Cholestanoate in the mitochondrion. 5-beta-cholestane-3-alpha,7-alpha,12-alpha-triol 27-hydroxylase (EC 1.14.13.15), encoded by Cyp27a1. MetaNetX MNXR102266.
- 2 Proton + Nicotinamide Adenine Dinucleotide - Reduced + 3Alpha,7Alpha,12Alpha-Trihydroxy-5Beta-Cholestanoate -> 3Alpha,7Alpha,12Alpha-Trihydroxy-5Beta-Cholestan-27-Al + Water + Nicotinamide Adenine Dinucleotide in the mitochondrion. Aldehyde Dehydrogenase (NAD+), encoded by Aldh2.
- 3Alpha,7Alpha,12Alpha-Trihydroxy-5Beta-Cholestan-27-Al + Water + Nicotinamide Adenine Dinucleotide Phosphate -> 2 Proton + Nicotinamide Adenine Dinucleotide Phosphate - Reduced + 3Alpha,7Alpha,12Alpha-Trihydroxy-5Beta-Cholestanoate in the mitochondrion. RE2626M, encoded by Cyp27a1.
- 2 Proton + Nicotinamide Adenine Dinucleotide - Reduced + 3Alpha,7Alpha,12Alpha-Trihydroxy-5Beta-Cholestanoate -> 3Alpha,7Alpha,12Alpha-Trihydroxy-5Beta-Cholestan-27-Al + Water + Nicotinamide Adenine Dinucleotide in the mitochondrion. Aldehyde Dehydrogenase (NAD+), encoded by Aldh1b1.
- 2 Proton + Nicotinamide Adenine Dinucleotide - Reduced + 3Alpha,7Alpha,12Alpha-Trihydroxy-5Beta-Cholestanoate -> 3Alpha,7Alpha,12Alpha-Trihydroxy-5Beta-Cholestan-27-Al + Water + Nicotinamide Adenine Dinucleotide in the mitochondrion. Aldehyde Dehydrogenase (NAD+), encoded by Aldh7a1.
- Nicotinamide Adenine Dinucleotide + 5Beta-Cholestane-3Alpha,7Alpha,12Alpha,26-Tetrol -> 3Alpha,7Alpha,12Alpha-Trihydroxy-5Beta-Cholestan-27-Al + Proton + Nicotinamide Adenine Dinucleotide - Reduced in the mitochondrion. RE2625M, encoded by Cyp27a1.
- Proton + Nicotinamide Adenine Dinucleotide Phosphate - Reduced + Oxygen + 5Beta-Cholestane-3Alpha,7Alpha,12Alpha,26-Tetrol -> 5Beta-Cholestane-3Alpha,7Alpha,12Alpha,27,27-Pentaol + Water + Nicotinamide Adenine Dinucleotide Phosphate in the mitochondrion. RE3251, encoded by Cyp27a1. MetaNetX MNXR103851.
- 5Beta-Cholestane-3Alpha,7Alpha,24-Triol + Proton + Nicotinamide Adenine Dinucleotide Phosphate - Reduced + Oxygen -> 5Beta-Cholestane-3Alpha,7Alpha,24,26-Tetrol + Water + Nicotinamide Adenine Dinucleotide Phosphate in the mitochondrion. Cholestanetriol 26-Monooxygenase, encoded by Cyp27a1.
- 5Beta-Cholestane-3Alpha,7Alpha,24,26-Tetrol + Proton + Nicotinamide Adenine Dinucleotide Phosphate - Reduced + Oxygen -> 3Alpha,7Alpha,24-Trihydroxy-5Beta-Cholestan-26-Al + 2 Water + Nicotinamide Adenine Dinucleotide Phosphate in the mitochondrion. Cholestanetriol 26-Monooxygenase, encoded by Cyp27a1.
- 3Alpha,7Alpha,24-Trihydroxy-5Beta-Cholestan-26-Al + Nicotinamide Adenine Dinucleotide Phosphate - Reduced + Oxygen -> 3,7,24THCA + Water + Nicotinamide Adenine Dinucleotide Phosphate in the mitochondrion. Cholestanetriol 26-Monooxygenase, encoded by Cyp27a1.
- TetraHCA + Adenosine Triphosphate + Coenzyme A + Oxygen -> 25(R)Tetrahca Coenzyme A + Adenosine Monophosphate + Water + Diphosphate in the cytoplasm. Cholate Coenzyme A Ligase, encoded by Slc27a5.
- TetraHCA + Adenosine Triphosphate + Coenzyme A + Oxygen -> 25(R)Tetrahca Coenzyme A + Adenosine Monophosphate + Water + Diphosphate in the cytoplasm. Cholate Coenzyme A Ligase, encoded by Slc27a2.
- 3,7,24THCA + Adenosine Triphosphate + Coenzyme A + Proton + Hydroxide Ion -> 3,7,24Thca Coenzyme A + Adenosine Monophosphate + Water + Diphosphate in the cytoplasm. Cholate Coenzyme A Ligase, encoded by Slc27a5.
- 3,7,24THCA + Adenosine Triphosphate + Coenzyme A + Proton + Hydroxide Ion -> 3,7,24Thca Coenzyme A + Adenosine Monophosphate + Water + Diphosphate in the cytoplasm. Cholate Coenzyme A Ligase, encoded by Slc27a2.
- 25(R)Tetrahca Coenzyme A -> (24R,25R)-3Alpha,7Alpha,12Alpha,24-Tetrahydroxy-5Beta-Cholestan-26-Oyl Coenzyme A in the peroxisome. Alpha-Methylacyl Coenzyme A Racemase, encoded by Amacr.
- (24R,25R)-3Alpha,7Alpha,12Alpha,24-Tetrahydroxy-5Beta-Cholestan-26-Oyl Coenzyme A + Nicotinamide Adenine Dinucleotide -> 3A,7A,12A-Trihydroxy-5B-24-Oxocholestanoyl Coenzyme A + Proton + Nicotinamide Adenine Dinucleotide - Reduced in the peroxisome. Hydroxysteroid (17-beta) dehydrogenase 4 Bile acid biosynthesis EC:1.1.1.35, encoded by Hsd17b4. MetaNetX MNXR105376.
- 3A,7A,12A-Trihydroxy-5B-24-Oxocholestanoyl Coenzyme A + Coenzyme A -> Choloyl Coenzyme A + Propanoyl Coenzyme A in the peroxisome. Peroxisomal thiolase 2 (EC 2.3.1.176), encoded by Scp2. MetaNetX MNXR104297.
- Choloyl Coenzyme A + Glycine -> Coenzyme A + Glycocholate in the peroxisome. Bile acid Coenzyme A: amino acid N-acyltransferase (EC 2.3.1.65), encoded by Baat. MetaNetX MNXR96202.
- Choloyl Coenzyme A + Taurine -> Coenzyme A + Taurocholic acid in the peroxisome. Bile acid Coenzyme A: amino acid N-acyltransferase (EC 2.3.1.65), encoded by Baat. MetaNetX MNXR96203.
- Choloyl Coenzyme A + Water -> Cholate + Coenzyme A + Proton in the peroxisome. Palmitoyl Coenzyme A Hydrolase, encoded by Acot8. MetaNetX MNXR103558.
- Cholate + Coenzyme A + Proton -> Choloyl Coenzyme A + Water in the peroxisome. Palmitoyl Coenzyme A Hydrolase (reversible), encoded by Acot8. MetaNetX MNXR103558.
- Choloyl Coenzyme A + Water -> Cholate + Coenzyme A + Proton in the peroxisome. Palmitoyl Coenzyme A Hydrolase, encoded by Acot4. MetaNetX MNXR103558.
- Cholate + Coenzyme A + Proton -> Choloyl Coenzyme A + Water in the peroxisome. Palmitoyl Coenzyme A Hydrolase (reversible), encoded by Acot4. MetaNetX MNXR103558.
- Choloyl Coenzyme A + Water -> Cholate + Coenzyme A + Proton in the peroxisome. Palmitoyl Coenzyme A Hydrolase, encoded by Baat. MetaNetX MNXR103558.
- Cholate + Coenzyme A + Proton -> Choloyl Coenzyme A + Water in the peroxisome. Palmitoyl Coenzyme A Hydrolase (reversible), encoded by Baat. MetaNetX MNXR103558.
- Chenodeoxycholoyl Coenzyme A + 4 Hydrogen atom + Propanoyl Coenzyme A -> Coenzyme A + 3Alpha,7Alpha-Dihydroxy-5Beta-Cholestanoyl Coenzyme A + Water in the peroxisome. Propanoyl Coenzyme A:Acetyl Coenzyme A C-Acyltransferase Bile Acid Biosynthesis, encoded by Acaa2 and Hadhb.
- 3Alpha,7Alpha-Dihydroxy-5Beta-Cholestanoyl Coenzyme A + 0.5 Oxygen -> 3Alpha,7Alpha-Dihydroxy-5Beta-Cholest-24-Enoyl Coenzyme A + Water in the peroxisome. Alpha-methylacyl-CoA racemase (reductase), encoded by Amacr. MetaNetX MNXR95798.
- 3Alpha,7Alpha-Dihydroxy-5Beta-Cholest-24-Enoyl Coenzyme A + Flavin Adenine Dinucleotide Reduced + 0.5 Oxygen -> Flavin Adenine Dinucleotide Oxidized + 3Alpha,7Alpha,24-Trihydroxy-5Beta-Cholestanoyl Coenzyme A in the peroxisome. Acyl-Coenzyme A oxidase 2, branched chain, encoded by Acox2. MetaNetX MNXR95389.
- 2 Proton + 2 Nicotinamide Adenine Dinucleotide Phosphate - Reduced + Oxygen + 3Alpha,7Alpha,24-Trihydroxy-5Beta-Cholestanoyl Coenzyme A -> 3Alpha,7Alpha-Dihydroxy-5Beta-Cholest-24-Enoyl Coenzyme A + 3 Water + 2 Nicotinamide Adenine Dinucleotide Phosphate in the peroxisome. Hydroxysteroid (17-Beta) Dehydrogenase 4, encoded by Hsd17b4.
- 3Alpha,7Alpha-Dihydroxy-5Beta-Cholest-24-Enoyl Coenzyme A + Water -> 3Alpha,7Alpha,24-Trihydroxy-5Beta-Cholestanoyl Coenzyme A in the peroxisome. 3Alpha, 7Alpha, 12Alpha-Trihydroxy-5Beta-Cholest-24-Enoyl Coenzyme A Hydratase, encoded by Hsd17b4.
- 3 Carbon Dioxide + 8 Coenzyme A + 7 3Alpha,7Alpha-Dihydroxy-5Beta-Cholest-24-Enoyl Coenzyme A + 2 Water -> 7 Chenodeoxyglycocholoyl Coenzyme A + 8 Propanoyl Coenzyme A in the peroxisome. Peroxisomal Thiolase 2, encoded by Scp2.
- Chenodeoxyglycocholoyl Coenzyme A + Glycine -> Coenzyme A + Glycochenodeoxycholate in the peroxisome. Bile acid Coenzyme A: amino acid N-acyltransferase (EC 2.3.1.65), encoded by Baat. MetaNetX MNXR96204.
- Chenodeoxycholoyl Coenzyme A + 4 Hydrogen atom + Propanoyl Coenzyme A -> Coenzyme A + 3Alpha,7Alpha-Dihydroxy-5Beta-Cholestanoyl Coenzyme A + Water in the peroxisome. Propanoyl Coenzyme A:Acetyl Coenzyme A C-Acyltransferase Bile Acid Biosynthesis, encoded by Hadhb and Acaa1b.
- Coenzyme A + 3Alpha,7Alpha-Dihydroxy-5Beta-Cholestanoyl Coenzyme A + Oxygen -> Chenodeoxycholoyl Coenzyme A + Water + Propanoyl Coenzyme A in the peroxisome. Peroxisomal thiolase 2, encoded by Scp2. MetaNetX MNXR103560.
- Chenodeoxycholoyl Coenzyme A + Glycine -> Coenzyme A + Glycochenodeoxycholate in the peroxisome. Bile acid Coenzyme A: amino acid N-acyltransferase, encoded by Baat. MetaNetX MNXR96206.
- Chenodeoxycholoyl Coenzyme A + Taurine -> Coenzyme A + Taurochenodeoxycholate in the peroxisome. Bile acid Coenzyme A: amino acid N-acyltransferase (EC 2.3.1.65), encoded by Baat. Rhea 49784, 49785; KEGG R08745; MetaNetX MNXR96207.
- Coenzyme A + Taurochenodeoxycholate -> Chenodeoxycholoyl Coenzyme A + Taurine in the peroxisome. Bile acid Coenzyme A: amino acid N-acyltransferase (reversible) (EC 2.3.1.65), encoded by Baat. Rhea 49784, 49785; KEGG R08745; MetaNetX MNXR96207.
- Lithocholate + Adenosine Triphosphate + Taurine -> Taurolithocholate + Adenosine Monophosphate + Proton + Diphosphate in the peroxisome. Bile Acid-CoA:Amino Acid N-Acyltransferase, encoded by Baat.
- 3,7,24Thca Coenzyme A -> 3Alpha,7Alpha,24-Trihydroxy-5Beta-Cholestanoyl Coenzyme A in the peroxisome. Alpha-Methylacyl Coenzyme A Racemase, encoded by Amacr.
- Cholesterol + Proton + Nicotinamide Adenine Dinucleotide Phosphate - Reduced + Oxygen -> 27-Hydroxycholesterol + Water + Nicotinamide Adenine Dinucleotide Phosphate in the mitochondrion. Cholestanetriol 26-Monooxygenase, encoded by Cyp27a1.
- 27-Hydroxycholesterol + Proton + Nicotinamide Adenine Dinucleotide Phosphate - Reduced + Oxygen -> Water + Nicotinamide Adenine Dinucleotide Phosphate + 7Alpha,27-Dihydroxycholesterol in the cytoplasm. 25/26-Hydroxycholesterol 7Alpha-Hydroxylase, encoded by Cyp7b1.
- Nicotinamide Adenine Dinucleotide + 7Alpha,27-Dihydroxycholesterol -> 7Alpha,26-Dihydroxycholest-4-En-3-One + Proton + Nicotinamide Adenine Dinucleotide - Reduced in the cytoplasm. Cholest-5-Ene-3Beta, 7Alpha-Diol 3Beta-Dehydrogenase, encoded by Hsd3b7.
- 7Alpha,26-Dihydroxycholest-4-En-3-One + Proton + Nicotinamide Adenine Dinucleotide Phosphate - Reduced + Oxygen -> 7Alpha,12Alpha,26-Trihydroxycholest-4-En-3-One + Water + Nicotinamide Adenine Dinucleotide Phosphate in the cytoplasm. 7Alpha-Hydroxycholest-4-En-3-One 12Alpha-Hydroxylase, encoded by Cyp8b1.